One subsystem of BF (cumbof/muODE), a genome-scale metabolic model of an organism or community that the file does not name: 8 reactions and 9 genes.

reaction | equation | compartment | EC | gene rule | PMID
hydrogen-carbonate:L-glutamine amido-ligase (ADP-forming, carbamate-phosphorylating) | H2O + 2 ATP + H2CO3 + L-Glutamine -> 2 H+ + 2 ADP + Phosphate + Carbamoylphosphate + L-Glutamate | cytosol | 6.3.5.5 | (CR626927_1_2590 or CR626927_1_3742) and CR626927_1_2591 | -
Acetyl-CoA:L-glutamate N-acetyltransferase | Acetyl-CoA + L-Glutamate -> H+ + CoA + N-Acetyl-L-glutamate | cytosol | 2.3.1.1 | CR626927_1_435 | -
ATP:N-acetyl-L-glutamate 5-phosphotransferase | ATP + N-Acetyl-L-glutamate <-> ADP + n-acetylglutamyl-phosphate | cytosol | 2.7.2.8 | CR626927_1_187 | -
N-acetyl-L-glutamate-5-semialdehyde:NADP+ 5-oxidoreductase (phosphrylating) | Phosphate + NADP + 2-Acetamido-5-oxopentanoate <-> H+ + NADPH + n-acetylglutamyl-phosphate | cytosol | 1.2.1.38 | CR626927_1_457 | -
N2-Acetyl-L-ornithine:2-oxoglutarate aminotransferase | 2-Oxoglutarate + N-Acetylornithine <-> L-Glutamate + 2-Acetamido-5-oxopentanoate | cytosol | 2.6.1.11 | CR626927_1_3790 or CR626927_1_456 | -
L-Citrulline:L-aspartate ligase (AMP-forming) | ATP + L-Aspartate + Citrulline -> 2 H+ + AMP + PPi + L-Argininosuccinate | cytosol | 6.3.4.5 | CR626927_1_458 | -
2-(Nomega-L-arginino)succinate arginine-lyase (fumarate-forming) | L-Argininosuccinate <-> Fumarate + L-Arginine | cytosol | 4.3.2.1 | CR626927_1_435 | -
rxn07456 | 2 ATP + H2CO3 + NH3 -> 2 H+ + 2 ADP + Phosphate + Carbamoylphosphate | cytosol | 6.3.5.5 | (CR626927_1_2590 or CR626927_1_3742) and CR626927_1_2591 | -

Genes: CR626927_1_435, CR626927_1_2590, CR626927_1_3742, CR626927_1_2591, CR626927_1_458, CR626927_1_3790, CR626927_1_456, CR626927_1_187, CR626927_1_457

Subsystem: L-arginine biosynthesis II (acetyl cycle)